Amino sugar and nucleotide sugar metabolism in Methanoregula formicica (strain DSM 22288 / NBRC 105244 / SMSP)
Subsystem of Path2Models BMID000000142471, a genome-scale metabolic model of Methanoregula formicica (strain DSM 22288 / NBRC 105244 / SMSP). It holds 16 reactions and 13 genes.
The model assigns no subsystems; reactions are grouped by the KEGG pathway of their KEGG reaction, so a group may be only a fragment of its pathway. Arrows are two-way because the pipeline did not curate directions.

1. UDP-glucose:NAD+ 6-oxidoreductase, EC 1.1.1.22
   H2O + UDP-D-glucose(2-) + 2 NAD(+) <-> 3 H(+) + 2 NADH(2-) + UDP-alpha-D-glucuronate(3-)  (intracellular)
   Genes: METFOR_RS14290 [Metfor_0100] or METFOR_RS02160 [Metfor_0430]

2. UDP-N-acetyl-D-mannosamine:NAD+ 1-oxidoreductase, EC 1.1.1.336
   H2O + 2 NAD(+) + UDP-N-acetyl-alpha-D-mannosamine <-> 3 H(+) + 2 NADH(2-) + UDP-N-acetyl-alpha-D-mannosaminouronate  (intracellular)
   Genes: METFOR_RS02220 [Metfor_0443]

3. R06894, EC 1.1.1.-
   H2O + 2 NAD(+) + UDP-N-acetyl-alpha-D-galactosamine <-> 2 H(+) + H(+) + 2 NADH(2-) + UDP-N-2-acetamido-2-deoxy-alpha-D-glucuronate  (intracellular)
   Genes: METFOR_RS05690 [Metfor_1144]

4. D-mannose 6-phosphate 1,6-phosphomutase, EC 5.4.2.8
   alpha-D-mannose 1-phosphate(2-) <-> D-mannopyranose 6-phosphate(2-)  (intracellular)
   Genes: glmM [Metfor_2496]

5. UDP-glucose 4-epimerase, EC 5.1.3.2
   UDP-D-glucose(2-) <-> UDP-alpha-D-galactose  (intracellular)
   Genes: METFOR_RS07015 [Metfor_1422] or METFOR_RS12370 [Metfor_2536]

6. UTP:N-acetyl-alpha-D-glucosamine-1-phosphate uridylyltransferase, EC 2.7.7.23
   H(+) + diphosphate(3-) + UDP-N-acetyl-alpha-D-glucosamine(2-) <-> H(+) + UTP (3-) + N-acetyl-alpha-D-glucosamine 1-phosphate(2-)  (intracellular)
   Genes: glmU [Metfor_2859]

7. Acetyl-CoA:D-glucosamine-1-phosphate N-acetyltransferase, EC 2.3.1.157
   H(+) + CoA + N-acetyl-alpha-D-glucosamine 1-phosphate(2-) <-> acetyl-CoA(4-) + alpha-D-glucosamine 1-phosphate(1-)  (intracellular)
   Genes: glmU [Metfor_2859]

8. D-Glucosamine 1-phosphate 1,6-phosphomutase, EC 5.4.2.10, 5.4.2.2
   alpha-D-glucosamine 1-phosphate(1-) <-> 2-ammonio-2-deoxy-D-glucopyranose 6-phosphate(1-)  (intracellular)
   Genes: METFOR_RS13945 [Metfor_2858]

9. L-glutamine:D-fructose-6-phosphate isomerase (deaminating), EC 2.6.1.16
   L-glutamine zwitterion + beta-D-fructofuranose 6-phosphate(2-) <-> 2-ammonio-2-deoxy-D-glucopyranose 6-phosphate(1-) + L-glutamate  (intracellular)
   Genes: glmS [Metfor_2861]

10. D-glucosamine-6-phosphate aminohydrolase (ketol isomerizing), EC 3.5.99.6
   H2O + 2-ammonio-2-deoxy-D-glucopyranose 6-phosphate(1-) <-> NH4(+) + beta-D-fructofuranose 6-phosphate(2-)  (intracellular)
   Genes: glmS [Metfor_2861]

11. alpha-D-Glucose 6-phosphate ketol-isomerase, EC 5.3.1.9
   beta-D-fructofuranose 6-phosphate(2-) <-> alpha-D-glucose 6-phosphate(2-)  (intracellular)
   Genes: METFOR_RS01670 [Metfor_0334]

12. alpha-D-Glucose 1-phosphate 1,6-phosphomutase, EC 5.4.2.10, 5.4.2.2, 5.4.2.5, 5.4.2.6, 5.4.2.8
   alpha-D-glucose 6-phosphate(2-) <-> alpha-D-glucose 1-phosphate(2-)  (intracellular)
   Genes: glmM [Metfor_2496]

13. CTP:N-acetylneuraminate cytidylyltransferase, EC 2.7.7.43
   H(+) + diphosphate(3-) + CMP-N-acetyl-beta-neuraminate <-> N-acetylneuraminate + CTP(3-)  (intracellular)
   Genes: METFOR_RS06505 [Metfor_1312]

14. phosphoenolpyruvate:N-acetyl-D-mannosamine C-(1-carboxyvinyl)transferase (phosphate-hydrolysing, 2-carboxy-2-oxoethyl-forming), EC 2.5.1.56, 4.1.3.19
   H2O + N-acetyl-alpha-D-mannosamine + phosphoenolpyruvate <-> N-acetylneuraminate + phosphate  (intracellular)
   Genes: neuB [Metfor_1307]

15. CTP:N-glycoloylneuraminate cytidylyltransferase, EC 2.7.7.43
   H(+) + diphosphate(3-) + CMP-N-glycoloyl-beta-neuraminate(2-) <-> N-glycoloylneuraminate + CTP(3-)  (intracellular)
   Genes: METFOR_RS06505 [Metfor_1312]

16. phosphoenolpyruvate:N-acetyl-D-mannosamine-6-phosphate C-(1-carboxyvinyl)transferase (phosphate-hydrolysing, 2-carboxy-2-oxoethyl-forming), EC 2.5.1.56, 2.5.1.57
   N-acetyl-D-mannosamine-6-phosphate + H2O + phosphoenolpyruvate <-> N-acetylneuraminate-9-phosphate + phosphate  (intracellular)
   Genes: neuB [Metfor_1307]

Genes: METFOR_RS01670, glmM, METFOR_RS14290, METFOR_RS02160, METFOR_RS07015, METFOR_RS12370, glmS, glmU, METFOR_RS06505, METFOR_RS13945, METFOR_RS02220, neuB, METFOR_RS05690